One subsystem of P3_C5 (Mvgnu/glyclact), a genome-scale metabolic model of an organism or community that the file does not name: 4 reactions and 4 genes.
The model file names no subsystems; reactions are grouped by the subsystem or pathway that their identifiers have in BiGG, VMH, KEGG or MetaCyc, so a group may be only a fragment of its pathway.

1. 1,3-propanediol dehydrogenase, EC 1.1.1.202
   3-Hydroxypropanal + H+ + Nicotinamide adenine dinucleotide - reduced <-> 1,3-Propanediol + Nicotinamide adenine dinucleotide  (cytosol)

2. Inositol 2-dehydrogenase, EC 1.1.1.18
   Myo-Inositol + Nicotinamide adenine dinucleotide -> 2-Inosose + H+ + Nicotinamide adenine dinucleotide - reduced  (cytosol)
   Genes: BDJHCADA_00286 or BDJHCADA_03267 or BDJHCADA_03339 or BDJHCADA_04208

3. 3-oxoacid CoA-transferase (Succinyl-CoA: acetoacetate), EC 2.8.3.5
   Acetoacetate + Succinyl-CoA <-> Acetoacetyl-CoA + Succinate  (cytosol)

4. Vinylacetyl-CoA Delta-isomerase, EC 5.3.3.3
   Vinylacetyl-CoA <-> Crotonoyl-CoA  (cytosol)

Subsystem: Central Metabolism